ArabidopsisCoreModel (antoniofranky/COCOA.jl): gluconeogenesis
Organism: an organism or community that the file does not name
3 reactions and 9 genes.

1. Mal dehydrogenase, EC 1.1.1.37
   Malate + NAD+ <-> Oxaloacetate + NADH  (cytosol)
   Genes: MDH2 or MDH3 or MDH1

2. PEP carboxylase, EC 4.1.1.49
   ATP + Oxaloacetate -> ADP + Phosphoenolpyruvate + CO2  (cytosol)
   Genes: PCK2 or PCK1

3. PEP carboxylase, EC 4.1.1.31
   Orthophosphate + Oxaloacetate <-> Phosphoenolpyruvate + Bicarbonate  (cytosol)
   Genes: PPC1 or PPC2 or PPC3 or PPC4